Butanoate metabolism in Enterococcus faecalis T2
Subsystem of AGORA2 Enterococcus faecalis T2, a genome-scale metabolic model of Enterococcus faecalis T2, version 2.01. It holds 3 reactions and 4 genes.

reaction | equation | compartment | EC | gene rule | PMID
ACLDC: acetolactate decarboxylase | (S)-2-Acetolactate + proton → (R)-Acetoin + Carbon dioxide | cytosol | 4.1.1.5 | WP_002360537.1 or EFBG_RS21945 | -
ACTNDH: acetoin dehydrogenase complex | (R)-Acetoin + Coenzyme A + Nicotinamide adenine dinucleotide ⇌ Acetaldehyde + Acetyl-CoA + proton + Nicotinamide adenine dinucleotide - reduced | cytosol | 2.3.1.190 | - | -
BUTKr: Butyrate kinase, reversible | ATP + Butyrate ⇌ ADP + Butanoyl phosphate | cytosol | 2.7.2.7 | EFBG_RS20140 or WP_002360224.1 | -

Genes: WP_002360537.1, EFBG_RS21945, EFBG_RS20140, WP_002360224.1